Pyrimidine metabolism in Neisseria elongata
Subsystem of 495.31 (emmamglass/PATHGENN), a genome-scale metabolic model of Neisseria elongata. It holds 46 reactions and 40 genes.
The model file names no subsystems; reactions are grouped by the subsystem or pathway that their identifiers have in BiGG, VMH, KEGG or MetaCyc, so a group may be only a fragment of its pathway.
Gene identifiers with a prefix, such as nel:NELON_02575, appear to be sequence matches in KEGG and can belong to other species.

reaction | equation | compartment | EC | gene rule | PMID
rxn38060_c: CARBPSYN-RXN | L-Glutamine + H2CO3 + H2O + 2 ATP -> L-Glutamate + Carbamoylphosphate + 2 ADP + Phosphate + 2 H+ | cytosol | 6.3.5.5 | nel:NELON_02575 or nmj:NM96_08635 or haxi:HAALTHF_04080n | -
rxn35448_c: ASPCARBTRANS-RXN | L-Aspartate + Carbamoylphosphate -> Phosphate + H+ + N-Carbamoyl-L-aspartate | cytosol | 2.1.3.2 | nel:NELON_01180 or nel:NELON_01175 | -
rxn35449_c: Dihydroorotase | N-Carbamoyl-L-aspartate + H+ <-> S-Dihydroorotate + H2O | cytosol | 3.5.2.3 | nel:NELON_09840 | -
rxn01361_c: (S)-Dihydroorotate:Nad+ Oxidoreductase | NAD + S-Dihydroorotate <-> Orotate + NADH + H+ | cytosol | 1.3.1.14, 1.3.3.2 | barc:AOA65_0471 | -
rxn31423_c: (S)-dihydroorotate:quinone oxidoreductase | Chinone + S-Dihydroorotate <-> Quinol + Orotate | cytosol | 1.3.5.2 | nel:NELON_11470 | -
rxn38243_c: OPRT | PPi + H+ + Orotidylic acid <-> PRPP + Orotate | cytosol | 2.4.2.10 | nel:NELON_09085 | -
rxn29942_c: UMP diphosphorylase | Uracil + PRPP -> PPi + H+ + UMP | cytosol | 2.4.2.9 | nel:NELON_04100 | -
rxn32095_c: Ump Kinase | UMP + ATP + H+ <-> UDP + ADP | cytosol | 2.7.4.14, 2.7.4.22, 2.7.4.4 | nel:NELON_01675 or nel:NELON_04775 | -
rxn31059_c: Rxnqt-4150 | H2O + UMP -> Uridine + Phosphate | cytosol | 3.1.3.5 | grc:GI584_21575 or bih:BIP78_1623 or nel:NELON_05610 or nel:NELON_09775 or hip:CGSHiEE_04680 | -
rxn33463_c: Cytidine Deaminase | H2O + H+ + Cytidine <-> NH3 + Uridine | cytosol | 3.5.4.5 | dau:Daud_2046 | -
rxn29952_c: 5'-Nucleotidase (Dcmp) | dCMP + H2O -> Deoxycytidine + Phosphate | cytosol | 3.1.3.-, 3.1.3.5 | grc:GI584_21575 or bih:BIP78_1623 or nel:NELON_05610 or nel:NELON_09775 or hip:CGSHiEE_04680 | -
rxn01800_c: Deoxycytidine aminohydrolase | H2O + H+ + Deoxycytidine <-> NH3 + Deoxyuridine | cytosol | 3.5.4.14, 3.5.4.5 | dau:Daud_2046 | -
rxn19341_c: 2',3'-Cyclic UMP 3'-nucleotidohydrolase | 2',3'-Cyclic UMP + H2O <-> 3'-UMP + H+ | cytosol | 3.1.4.16 | grc:GI584_21575 or pjd:Pjdr2_5940 | -
rxn17767_c: 3'-nucleotidase (3'-UMP) | H2O + 3'-UMP -> Phosphate + Uridine | cytosol | 3.1.3.6 | grc:GI584_21575 or pjd:Pjdr2_5940 | -
rxn32982_c: Cytidine-5'-Monophosphate Phosphohydrolase | H2O + CMP -> Cytidine + Phosphate | cytosol | 3.1.3.5, 3.1.3.91 | grc:GI584_21575 or bih:BIP78_1623 or nel:NELON_05610 or nel:NELON_09775 or hip:CGSHiEE_04680 | -
rxn19340_c: 2',3'-Cyclic CMP 3'-nucleotidohydrolase | 2',3'-Cyclic CMP + H2O <-> 3'-CMP + H+ | cytosol | 3.1.4.16 | grc:GI584_21575 or pjd:Pjdr2_5940 | -
rxn17766_c: 3'-nucleotidase (3'-cMP) | H2O + 3'-CMP -> Phosphate + Cytidine | cytosol | 3.1.3.6 | grc:GI584_21575 or pjd:Pjdr2_5940 | -
rxn38244_c: ODCase | Orotidylic acid + H+ -> CO2 + UMP | cytosol | 4.1.1.23 | nel:NELON_07260 | -
rxn00714_c: P1,P4-Bis(5'-Uridyl)-Tetraphosphate Uridylohydrolase | UppppU + H2O -> UTP + H+ + UMP | cytosol | 3.6.1.17 | ttn:TTX_1445 | -
rxn33242_c: CTP synthase | H2O + ATP + L-Glutamine + UTP -> ADP + Phosphate + L-Glutamate + CTP + 2 H+ | cytosol | 6.3.4.2 | nel:NELON_06430 or hhm:BN341_18130 | -
rxn32981_c: ATP:CDP phosphotransferase | ATP + CDP <-> ADP + CTP | cytosol | 2.7.4.6 | nel:NELON_04795 | -
rxn00407_c: CTP aminohydrolase | H2O + CTP + H+ <-> NH3 + UTP | cytosol | 3.5.4.13 | nel:NELON_06910 | -
rxn32058_c: Utp:Ammonia Ligase (Adp-Forming) | ATP + NH3 + UTP -> ADP + Phosphate + CTP + 2 H+ | cytosol | 6.3.4.2 | nel:NELON_06430 or hhm:BN341_18130 | -
rxn33550_c: ATP:UDP phosphotransferase | ATP + UDP <-> ADP + UTP | cytosol | 2.7.4.6 | nel:NELON_04795 | -
rxn00719_c: 5,6-Dihydrouracil:NAD+ oxidoreductase | Hydrouracil + NAD <-> Uracil + NADH + H+ | cytosol | 1.3.1.1 | cpor:BED41_04860 | -
rxn01027_c: 5,6-Dihydrothymine:NAD+ oxidoreductase | Dihydrothymine + NAD <-> Thymine + NADH + H+ | cytosol | 1.3.1.1 | cpor:BED41_04860 | -
rxn01025_c: 5-Methylcytosine aminohydrolase | 5-Methylcytosine + H2O + H+ <-> Thymine + NH3 | cytosol | 3.5.4.1 | nma:NMA1129 | -
rxn16149_c: 3-Hydroxypropionate:Nadp+ Oxidoreductase | Hydracrylic acid + NADP <-> 3-Oxopropanoate + NADPH + H+ | cytosol | 1.1.1.-, 1.1.1.298 | nel:NELON_07200 | -
rxn15049_c: Cytidine-5'-Monophosphate Phosphoribohydrolase | H2O + CMP <-> Cytosine + alpha-D-Ribose 5-phosphate | cytosol | 3.2.2.10 | ebt:EBL_c08290 | -
rxn00717_c: Cytosine aminohydrolase | Cytosine + H2O + H+ -> NH3 + Uracil | cytosol | 3.5.4.1 | nma:NMA1129 | -
rxn27766_c: Cytidylate Kinase | ATP + CMP + H+ <-> ADP + CDP | cytosol | 2.7.4.14, 2.7.4.25 | nel:NELON_04775 | -
rxn30430_c: 2'-Deoxycytidine diphosphate:oxidized-thioredoxin 2'-oxidoreductase | CDP + trdrd <-> dCDP + H2O + trdox | cytosol | 1.17.4.1 | nel:NELON_03950 or nel:NELON_03940 | -
rxn28376_c: Cytidylate Kinase | ATP + H+ + dCMP <-> ADP + dCDP | cytosol | 2.7.4.14, 2.7.4.25 | nel:NELON_04775 | -
rxn32308_c: Dcdp Phosphotransferase | ATP + dCDP <-> dCTP + ADP | cytosol | 2.7.4.6 | nel:NELON_04795 | -
rxn32567_c: Dctp Deaminase | H2O + H+ + dCTP <-> NH3 + dUTP | cytosol | 3.5.4.13 | nel:NELON_06910 | -
rxn32257_c: Dutp Pyrophosphatase | dUTP + H2O -> PPi + 2 H+ + dUMP | cytosol | 3.6.1.19, 3.6.1.23 | nel:NELON_08020 or nel:NELON_06675 or gct:GC56T3_0826 | -
rxn29956_c: 5'-Nucleotidase (Dump) | dUMP + H2O -> Deoxyuridine + Phosphate | cytosol | 3.1.3.5 | grc:GI584_21575 or bih:BIP78_1623 or nel:NELON_05610 or nel:NELON_09775 or hip:CGSHiEE_04680 | -
rxn30447_c: ATP:dUMP phosphotransferase | ATP + H+ + dUMP <-> ADP + dUDP | cytosol | 2.7.4.4, 2.7.4.9 | nel:NELON_08085 | -
rxn30431_c: 2'-Deoxyuridine 5'-diphosphate:oxidized-thioredoxin | UDP + trdrd <-> dUDP + H2O + trdox | cytosol | 1.17.4.1 | nel:NELON_03950 or nel:NELON_03940 | -
rxn33340_c: Dudp Phosphotransferase | ATP + dUDP <-> ADP + dUTP | cytosol | 2.7.4.6 | nel:NELON_04795 | -
rxn32758_c: Thioredoxin Reductase (Nadph) | trdox + NADPH + H+ <-> trdrd + NADP | cytosol | 1.6.4.5, 1.8.1.9 | nel:NELON_05555 or ipo:Ilyop_2474 or hjt:DVR14_15190 or psim:KR76_26690 | -
rxn32556_c: 5,10-Methylenetetrahydrofolate:dUMP C-methyltransferase | 5-10-Methylenetetrahydrofolate + dUMP -> dTMP + Dihydrofolate | cytosol | 2.1.1.45 | nel:NELON_03485 | -
rxn29955_c: 5'-nucleotidase (dTMP) | dTMP + H2O -> Thymidine + Phosphate | cytosol | 3.1.3.35, 3.1.3.5 | grc:GI584_21575 or bih:BIP78_1623 or nel:NELON_05610 or nel:NELON_09775 or hip:CGSHiEE_04680 | -
rxn33672_c: Thymidylate Kinase | ATP + H+ + dTMP <-> dTDP + ADP | cytosol | 2.7.4.12, 2.7.4.13, 2.7.4.9 | nel:NELON_08085 | -
rxn32898_c: Dtdp Phosphotransferase | ATP + dTDP <-> ADP + TTP | cytosol | 2.7.4.6 | nel:NELON_04795 | -
rxn00107_c: Atp:2'-Deoxy-5-Hydroxymethylcytidine-5'-Diphosphate Phosphotransferase | 2'-Deoxy-5-hydroxymethylcytidine-5'-diphosphate + ATP <-> 2'-Deoxy-5-hydroxymethylcytidine-5'-triphosphate + ADP | cytosol | 2.7.4.6 | nel:NELON_04795 | -